# Cardiolipin Biosynthesis CL(10:0/i-18:0/i-20:0/24:0) (SMP0182173)

Organism: Homo sapiens
Category: Metabolite Pathway / Metabolic

## Description
Cardiolipin (CL) is an important component of the inner mitochondrial membrane where it constitutes about 20% of the total lipid composition. It is essential for the optimal function of numerous enzymes that are involved in mitochondrial energy metabolism (Wikipedia). Cardiolipin biosynthesis occurs mainly in the mitochondria, but there also exists an alternative synthesis route for CDP-diacylglycerol that takes place in the endoplasmic reticulum. This second route may supplement this pathway. All membrane-localized enzymes are coloured dark green in the image. First, dihydroxyacetone phosphate (or glycerone phosphate) from glycolysis is used by the cytosolic enzyme glycerol-3-phosphate dehydrogenase [NAD(+)] to synthesize sn-glycerol 3-phosphate. Second, the mitochondrial outer membrane enzyme glycerol-3-phosphate acyltransferase esterifies an acyl-group to the sn-1 position of sn-glycerol 3-phosphate to form 1-acyl-sn-glycerol 3-phosphate (lysophosphatidic acid or LPA). Third, the enzyme 1-acyl-sn-glycerol-3-phosphate acyltransferase converts LPA into phosphatidic acid (PA or 1,2-diacyl-sn-glycerol 3-phosphate) by esterifying an acyl-group to the sn-2 position of the glycerol backbone. PA is then transferred to the inner mitochondrial membrane to continue cardiolipin synthesis. Fourth, magnesium-dependent phosphatidate cytidylyltransferase catalyzes the conversion of PA into CDP-diacylglycerol. Fifth, CDP-diacylglycerol--glycerol-3-phosphate 3-phosphatidyltransferase synthesizes phosphatidylglycerophosphate (PGP). Sixth, phosphatidylglycerophosphatase and protein-tyrosine phosphatase dephosphorylates PGP to form phosphatidylglycerol (PG). Last, cardiolipin synthase catalyzes the synthesis of cardiolipin by transferring a phosphatidyl group from a second CDP-diacylglycerol to PG. It requires a divalent metal cation cofactor.

## References
PMID 16678169, PMID 21173190, PMID 22409430, PMID 16460752, PMID 24549054, PMID 7772607, PMID 14702039, PMID 17974005